Tyrosine, Tryptophan, and Phenylalanine Metabolism in Bacteroides sp.
Subsystem of Bacteroides sp. 1_1_14 (cgj-tang/MAMBO_MCMC_run), a genome-scale metabolic model of Bacteroides sp.. It holds 18 reactions and 21 genes.
The model file names no subsystems; reactions are grouped by the subsystem or pathway that their identifiers have in BiGG, VMH, KEGG or MetaCyc, so a group may be only a fragment of its pathway.

reaction | equation | compartment | EC | gene rule | PMID
3-deoxy-D-arabino-heptulosonate 7-phosphate synthetase | D-Erythrose 4-phosphate + Water + Phosphoenolpyruvate => 2-Dehydro-3-deoxy-D-arabino-heptonate 7-phosphate + hydrogenphosphate | cytosol | 4.1.2.15 | 0000000.0.peg.1707 | -
3-dehydroquinate synthase | 2-Dehydro-3-deoxy-D-arabino-heptonate 7-phosphate => 3-Dehydroquinate + hydrogenphosphate | cytosol | 4.2.3.4 | 0000000.0.peg.1751 | -
3-dehydroquinate dehydratase, irreversible | 3-Dehydroquinate => 3-Dehydroshikimate + Water | cytosol | 4.2.1.10 | 0000000.0.peg.2697 | -
shikimate dehydrogenase | 3-Dehydroshikimate + proton + Nicotinamide adenine dinucleotide phosphate - reduced <=> Nicotinamide adenine dinucleotide phosphate + Shikimate | cytosol | 1.1.1.25 | 0000000.0.peg.55 | -
shikimate kinase | ATP + Shikimate => ADP + proton + Shikimate 5-phosphate | cytosol | 2.7.1.71 | 469585.3.peg.4798 | -
3-phosphoshikimate 1-carboxyvinyltransferase | Phosphoenolpyruvate + Shikimate 5-phosphate <=> 5-O-(1-Carboxyvinyl)-3-phosphoshikimate + hydrogenphosphate | cytosol | 2.5.1.19 | 469585.3.peg.650 | -
chorismate synthase | 5-O-(1-Carboxyvinyl)-3-phosphoshikimate => chorismate + hydrogenphosphate | cytosol | 4.2.3.5 | 469585.3.peg.1910 | -
anthranilate synthase | chorismate + L-glutamine => anthranilate + L-glutamate(1-) + proton + pyruvate | cytosol | 4.1.3.27 | 469585.3.peg.4159 and 469585.3.peg.4160 | -
anthranilate phosphoribosyltransferase | anthranilate + 5-Phospho-alpha-D-ribose 1-diphosphate => Diphosphate + N-(5-Phospho-D-ribosyl)anthranilate | cytosol | 2.4.2.18 | 469585.3.peg.4158 | -
phenylalanine transaminase | 2-Oxoglutarate + L-phenylalanine <=> L-glutamate(1-) + keto-phenylpyruvate | cytosol | 2.6.1.58 | 0000000.0.peg.1708 or 0000000.0.peg.843 | -
tyrosine transaminase | 2-Oxoglutarate + L-tyrosine <=> 3-(4-hydroxyphenyl)pyruvate + L-glutamate(1-) | cytosol | 2.6.1.5 | 0000000.0.peg.1708 or 0000000.0.peg.843 | -
Tryptophanase (L-tryptophan) | Water + L-tryptophan <=> Indole + Ammonium + pyruvate | cytosol | 4.1.99.1 | 0000000.0.peg.3390 | -
chorismate mutase | chorismate => Prephenate | cytosol | 5.4.99.5 | 469585.3.peg.1707 | -
prephenate dehydrogenase | Nicotinamide adenine dinucleotide + Prephenate => 3-(4-hydroxyphenyl)pyruvate + carbon dioxide + Nicotinamide adenine dinucleotide - reduced | cytosol | 1.3.1.12 | 469585.3.peg.1706 | -
PrephenateNADP+ oxidoreductase(decarboxylating) | Nicotinamide adenine dinucleotide phosphate + Prephenate => 3-(4-hydroxyphenyl)pyruvate + carbon dioxide + Nicotinamide adenine dinucleotide phosphate - reduced | cytosol | 1.3.1.13 | 0000000.0.peg.1706 | -
prephenate dehydratase | proton + Prephenate => carbon dioxide + Water + keto-phenylpyruvate | cytosol | 4.2.1.51 | 469585.3.peg.1709 | -
indole-3-glycerol-phosphate synthase | 1-(2-Carboxyphenylamino)-1-deoxy-D-ribulose 5-phosphate + proton => C-(3-Indolyl)-glycerol 3-phosphate + carbon dioxide + Water | cytosol | 4.1.1.48 | 469585.3.peg.4157 | -
tryptophan synthase (indoleglycerol phosphate) | C-(3-Indolyl)-glycerol 3-phosphate + L-serine => Glyceraldehyde 3-phosphate + Water + L-tryptophan | cytosol | 4.2.1.20 | 469585.3.peg.1342 or (469585.3.peg.4155 and 469585.3.peg.4161) | -